Starch and sucrose metabolism in Citrobacter koseri (strain ATCC BAA-895 / CDC 4225-83 / SGSC4696)
Subsystem of Path2Models BMID000000141505, a genome-scale metabolic model of Citrobacter koseri (strain ATCC BAA-895 / CDC 4225-83 / SGSC4696). It holds 35 reactions and 45 genes.
The model assigns no subsystems; reactions are grouped by the KEGG pathway of their KEGG reaction, so a group may be only a fragment of its pathway. Arrows are two-way because the pipeline did not curate directions.

- beta-D-fructofuranose 6-phosphate(2-) <=> alpha-D-glucose 6-phosphate(2-) in the intracellular. alpha-D-Glucose 6-phosphate ketol-isomerase (EC 5.3.1.9), encoded by pgi [CKO_03893] or MetaCyc_GJ8L_3884_MONOMER.
- alpha-D-glucose 6-phosphate(2-) <=> alpha-D-glucose 1-phosphate(2-) in the intracellular. alpha-D-Glucose 1-phosphate 1,6-phosphomutase (EC 5.4.2.10, 5.4.2.2, 5.4.2.5, 5.4.2.6, 5.4.2.8), encoded by pgm [CKO_02471] or MetaCyc_GJ8L_2466_MONOMER.
- H(+) + diphosphate(3-) + UDP-D-glucose(2-) <=> H(+) + UTP (3-) + alpha-D-glucose 1-phosphate(2-) in the intracellular. UTP:alpha-D-glucose-1-phosphate uridylyltransferase (EC 2.7.7.9), encoded by galF [CKO_00745] or galU [CKO_01314] or MetaCyc_GJ8L_745_MONOMER or MetaCyc_GJ8L_1311_MONOMER.
- H2O + UDP-D-glucose(2-) <=> 2 H(+) + UMP(2-) + alpha-D-glucose 1-phosphate(2-) in the intracellular. UDP-glucose glucophosphohydrolase (EC 3.6.1.45, 3.6.1.8, 3.6.1.9), encoded by mazG [CKO_04136].
- H(+) + ATP + alpha-D-glucose 1-phosphate(2-) <=> diphosphate(3-) + ADP-D-glucose in the intracellular. ATP:alpha-D-glucose-1-phosphate adenylyltransferase (EC 2.7.7.27), encoded by glgC [CKO_04849] or MetaCyc_GJ8L_4831_MONOMER.
- linear maltodextrin + ADP <=> ADP-D-glucose + linear maltodextrin in the intracellular. ADP-glucose:1,4-alpha-D-glucan 4-alpha-D-glucosyltransferase (EC 2.4.1.21), encoded by glgA [CKO_04848].
- linear maltodextrin <=> starch in the intracellular. 1,4-alpha-D-Glucan:1,4-alpha-D-glucan 6-alpha-D-(1,4-alpha-D-glucano)-transferase (EC 2.4.1.18), encoded by glgB [CKO_04851].
- starch <=> starch + H2O in the intracellular. 1,4-alpha-D-Glucan glucanohydrolase (EC 3.2.1.1), encoded by amyA [CKO_01011] or malS [CKO_05029].
- linear maltodextrin + alpha-D-glucose 1-phosphate(2-) <=> starch + phosphate in the intracellular. 1,4-alpha-D-Glucan:orthophosphate alpha-D-glucosyltransferase (EC 2.4.1.1), encoded by malP [CKO_04838] or glgP [CKO_04847].
- alpha,alpha-trehalose <=> starch in the intracellular. R09995, encoded by glgX [CKO_04850].
- maltose <=> D-glucopyranose + linear maltodextrin in the intracellular. 1,4-alpha-D-Glucan:1,4-alpha-D-glucan 4-alpha-D-glycosyltransferase (EC 2.4.1.25), encoded by malQ [CKO_04837] or CKO_RS09715 [CKO_02297] or malZ [CKO_02764] or CKO_RS13390 [CKO_03134].
- H2O + alpha,alpha-trehalose 6-phosphate(2-) <=> D-glucopyranose + beta-D-glucose 6-phosphate(2-) in the intracellular. alpha,alpha-Trehalose-6-phosphate phosphoglucohydrolase (EC 3.2.1.122, 3.2.1.93), encoded by CKO_RS00135 [CKO_00028] or treC [CKO_03572].
- H2O + maltose 6'-phosphate(2-) <=> D-glucopyranose + beta-D-glucose 6-phosphate(2-) in the intracellular. Maltose-6'-phosphate 6-phosphoglucohydrolase (EC 3.2.1.122), encoded by CKO_RS00135 [CKO_00028].
- beta-D-glucose 1-phosphate(2-) <=> beta-D-glucose 6-phosphate(2-) in the intracellular. beta-D-Glucose 1-phosphate 1,6-phosphomutase (EC 5.4.2.6), no gene assigned.
- alpha,alpha-trehalose + H2O <=> 2 D-glucopyranose in the intracellular. alpha,alpha-trehalose glucohydrolase (EC 3.2.1.28), encoded by CKO_RS05220 [CKO_01209] or CKO_RS21130 [CKO_04958].
- sucrose + phosphate <=> beta-D-fructofuranose + alpha-D-glucose 1-phosphate(2-) in the intracellular. sucrose:phosphate alpha-D-glucosyltransferase (EC 2.4.1.7), encoded by CKO_RS15295 [CKO_03578].
- H(+) + ADP + beta-D-fructofuranose 6-phosphate(2-) <=> beta-D-fructofuranose + ATP in the intracellular. ATP:D-fructose 6-phosphotransferase (EC 2.7.1.1, 2.7.1.4), encoded by mak [CKO_02777] or CKO_RS12565 [CKO_02947].
- H2O + Sucrose 6-phosphate <=> beta-D-fructofuranose + alpha-D-glucose 6-phosphate(2-) in the intracellular. Sucrose 6-phosphate fructohydrolase (EC 3.2.1.26, 3.2.1.-), encoded by CKO_RS12550 [CKO_02944].
- H(+) + alpha-D-glucose 6-phosphate(2-) + ADP <=> ATP + alpha-D-glucose in the intracellular. ATP:alpha-D-glucose 6-phosphotransferase (EC 2.7.1.1, 2.7.1.2), encoded by glk [CKO_00412].
- sucrose + H2O <=> beta-D-fructofuranose + alpha-D-glucose in the intracellular. sucrose alpha-glucohydrolase (EC 3.2.1.20, 3.2.1.21, 3.2.1.22, 3.2.1.26, 3.2.1.48), encoded by CKO_RS09715 [CKO_02297] or malZ [CKO_02764] or CKO_RS13390 [CKO_03134] or CKO_RS12550 [CKO_02944].
- H2O + D-glucoside <=> a primary alcohol + alpha-D-glucose in the intracellular. D-Glucoside glucohydrolase (EC 3.2.1.21), encoded by bglX [CKO_00662].
- maltose + H2O <=> 2 alpha-D-glucose in the intracellular. maltose glucohydrolase (EC 3.2.1.20), encoded by CKO_RS09715 [CKO_02297] or malZ [CKO_02764] or CKO_RS13390 [CKO_03134] or malQ [CKO_04837].
- H2O + alpha-D-glucose 6-phosphate(2-) <=> phosphate + alpha-D-glucose in the intracellular. alpha-D-Glucose 6-phosphate phosphohydrolase (EC 3.1.3.9), encoded by glk [CKO_00412].
- alpha-D-glucose 1,6-bisphosphate(4-) + alpha-D-glucose <=> 2 alpha-D-glucose 1-phosphate(2-) in the intracellular. D-Glucose-1-phosphate:D-glucose-1-phosphate 6-phosphotransferase (EC 2.7.1.41), encoded by agp [CKO_02049].
- H(+) + UDP + alpha,alpha-trehalose 6-phosphate(2-) <=> alpha-D-glucose 6-phosphate(2-) + UDP-D-glucose(2-) in the intracellular. UDPglucose:D-glucose-6-phosphate 1-alpha-D-glucosyltransferase (EC 2.4.1.15), encoded by otsA [CKO_01054] or MetaCyc_GJ8L_1051_MONOMER.
- H2O + UDP-D-glucose(2-) + 2 NAD(+) <=> 3 H(+) + 2 NADH(2-) + UDP-alpha-D-glucuronate(3-) in the intracellular. UDP-glucose:NAD+ 6-oxidoreductase (EC 1.1.1.22), encoded by ugd [CKO_00757].
- UDP + Cellulose <=> UDP-D-glucose(2-) + Cellulose in the intracellular. UDP-glucose:glycogen 4-alpha-D-glucosyltransferase (EC 2.4.1.12), encoded by bcsA [CKO_04977].
- H2O + Cellulose <=> beta-D-glucose + Cellulose in the intracellular. 1,4-beta-D-Glucan glucohydrolase (EC 3.2.1.21), encoded by bglX [CKO_00662].
- H2O + cellobiose <=> 2 beta-D-glucose in the intracellular. cellobiose glucohydrolase (EC 3.2.1.21), encoded by bglX [CKO_00662].
- H2O + Cellulose <=> cellobiose + Cellulose in the intracellular. 1,4-(1,3;1,4)-beta-D-Glucan 4-glucanohydrolase (EC 3.2.1.4, 3.2.1.91), encoded by bcsZ [CKO_04974].
- H2O + a pectin <=> methanol + Pectate in the intracellular. Pectin pectylhydrolase (EC 3.1.1.11), encoded by CKO_RS09990 [CKO_02362].
- 2 H(+) + Sucrose 6-phosphate + Protein histidine <=> sucrose + Protein N(pi)-phospho-L-histidine in the intracellular. protein-Npi-phospho-L-histidine:sugar phosphotransferase (EC 2.7.1.69), encoded by CKO_RS12555 [CKO_02945].
- 2 H(+) + alpha,alpha-trehalose 6-phosphate(2-) + Protein histidine <=> alpha,alpha-trehalose + Protein N(pi)-phospho-L-histidine in the intracellular. R02780 (EC 2.7.1.69), encoded by crr [CKO_00375] or treB [CKO_03571].
- 2 H(+) + maltose 6'-phosphate(2-) + Protein histidine <=> maltose + Protein N(pi)-phospho-L-histidine in the intracellular. Protein-N(pai)-phosphohistidine:sugar N(pai)-phosphotransferase (EC 2.7.1.69), encoded by crr [CKO_00375] or malX [CKO_01628] or malX [CKO_04538].
- H2O + alpha,alpha-trehalose 6-phosphate(2-) <=> alpha,alpha-trehalose + phosphate in the intracellular. Trehalose-6-phosphate phosphohydrolase (EC 3.1.3.12), encoded by otsB [CKO_01053] or MetaCyc_GJ8L_1050_MONOMER.

Genes: pgi, MetaCyc_GJ8L_3884_MONOMER, pgm, MetaCyc_GJ8L_2466_MONOMER, glk, galF, galU, MetaCyc_GJ8L_745_MONOMER, MetaCyc_GJ8L_1311_MONOMER, ugd, CKO_RS09990, mak, CKO_RS12565, mazG, bglX, CKO_RS00135, treC, CKO_RS12550, CKO_RS09715, malZ, CKO_RS13390, bcsZ, CKO_RS12555, bcsA, otsA, MetaCyc_GJ8L_1051_MONOMER, glgC, MetaCyc_GJ8L_4831_MONOMER, glgB, otsB, MetaCyc_GJ8L_1050_MONOMER, CKO_RS05220, CKO_RS21130, amyA, malS, malQ, malP, glgP, glgA, CKO_RS15295, crr, treB, malX, glgX, agp